One subsystem of Model Exported from COBRA Toolbox (hongzhonglu/yeast_GEM_multi_omics_analysis), a genome-scale metabolic model of Saccharomyces cerevisiae S288C: 26 reactions and 15 genes.

1. adenosylmethionine decarboxylase
   H+ + S-adenosyl-L-methionine -> carbon dioxide + S-adenosylmethioninamine  (cytoplasm)
   Genes: SPE2 [YOL052C]

2. spermidine synthase
   putrescine + S-adenosylmethioninamine -> 5'-S-methyl-5'-thioadenosine + H+ + spermidine  (cytoplasm)
   Genes: SPE3 [YPR069C]

3. spermine synthase
   S-adenosylmethioninamine + spermidine -> 5'-S-methyl-5'-thioadenosine + H+ + spermine  (cytoplasm)
   Genes: SPE4 [YLR146C]

4. poylamine oxidase
   H2O + oxygen + spermine -> 3-aminopropanal + hydrogen peroxide + spermidine  (cytoplasm)
   Genes: FMS1 [YMR020W]

5. spermidine acetyltransferase
   acetyl-CoA + spermidine -> coenzyme A + H+ + N(1)-acetylspermidine  (cytoplasm)

6. polyamine oxidase
   H2O + N(1)-acetylspermidine + oxygen -> 3-aminopropanal + hydrogen peroxide + N-acetylputrescine  (cytoplasm)
   Genes: FMS1 [YMR020W]

7. diamine transaminase
   acetyl-CoA + spermine -> coenzyme A + H+ + N(1)-acetylspermine  (cytoplasm)
   Genes: PAA1 [YDR071C]

8. poylamine oxidase
   H2O + N(1)-acetylspermine + oxygen -> 3-aminopropanal + hydrogen peroxide + N(1)-acetylspermidine  (cytoplasm)
   Genes: FMS1 [YMR020W]

9. amidase
   4-guanidinobutanamide + H2O -> 4-guanidinobutanoic acid + ammonium  (cytoplasm)
   Genes: AMD2 [YDR242W] or HER2 [YMR293C]

10. Aminobutyraldehyde dehydrogenase
   4-aminobutanal + H2O + NAD -> gamma-aminobutyrate + 2 H+ + NADH  (cytoplasm)
   Genes: ALD4 [YOR374W]

11. L-erythro-4-hydroxyglutamate:2-oxoglutarate aminotransferase
   2-oxoglutarate + erythro-4-hydroxy-L-glutamic acid -> 4-hydroxy-2-oxoglutarate + L-glutamate  (cytoplasm)
   Genes: AAT2 [YLR027C]

12. glutamate 5-kinase
   ATP + L-glutamate -> ADP + L-gamma-glutamyl phosphate  (cytoplasm)
   Genes: PRO1 [YDR300C]

13. glutamate-5-semialdehyde dehydrogenase
   H+ + L-gamma-glutamyl phosphate + NADPH -> L-glutamic 5-semialdehyde + NADP(+) + phosphate  (cytoplasm)
   Genes: PRO2 [YOR323C]

14. L-glutamate 5-semialdehyde dehydratase
   L-glutamic 5-semialdehyde <-> 1-pyrroline-5-carboxylate + H+ + H2O  (cytoplasm)

15. pyrroline-5-carboxylate reductase
   1-pyrroline-5-carboxylate + 2 H+ + NADPH -> L-proline + NADP(+)  (cytoplasm)
   Genes: PRO3 [YER023W]

16. 4-Aminobutyraldehyde:NAD+ oxidoreductase
   4-aminobutanal + H2O + NADP(+) <-> gamma-aminobutyrate + 2 H+ + NADPH  (cytoplasm)
   Genes: HFD1 [YMR110C]
   Note: added after new annotation (PR #142)

17. L-erythro-4-hydroxyglutamate:2-oxoglutarate aminotransferase
   2-oxoglutarate + erythro-4-hydroxy-L-glutamic acid -> 4-hydroxy-2-oxoglutarate + L-glutamate  (cytoplasm)
   Genes: AAT1 [YKL106W]

18. L-erythro-4-hydroxyglutamate:2-oxoglutarate aminotransferase
   2-oxoglutarate + erythro-4-hydroxy-L-glutamic acid -> 4-hydroxy-2-oxoglutarate + L-glutamate  (cytoplasm)
   Genes: AAT2 [YLR027C]

19. ornithine transaminase
   2-oxoglutarate + ornithine -> L-glutamate + L-glutamic 5-semialdehyde  (cytoplasm)
   Genes: CAR2 [YLR438W]

20. L-1-pyrroline-3-hydroxy-5-carboxylate spontaneous conversion to L-4-hydroxyglutamate semialdehyde
   1-pyrroline-3-hydroxy-5-carboxylic acid + H+ + H2O -> L-4-hydroxyglutamic semialdehyde  (cytoplasm)

21. 4-aminobutanal:NAD+ 1-oxidoreductase; 4-aminobutyraldehyde:NAD+ oxidoreductase
   4-aminobutanal + H2O + NAD -> gamma-aminobutyrate + 2 H+ + NADH  (cytoplasm)
   Genes: HFD1 [YMR110C]
   Note: added after new annotation (PR #142)

22. N4-Acetylaminobutanal:NAD+ oxidoreductase
   H2O + NAD + N4-Acetylaminobutanal <-> 2 H+ + NADH + 4-Acetamidobutanoate  (cytoplasm)
   Genes: HFD1 [YMR110C]
   Note: added after new annotation (PR #142)

23. R07420
   N-phosphocreatine -> phosphate + creatinine  (cytoplasm)

24. ATP:L-arginine Nomega-phosphotransferase
   ADP + H+ + N(omega)-phospho-L-arginine <-> ATP + L-arginine  (cytoplasm)

25. L-hydroxyproline reductase (NADP)
   1-pyrroline-3-hydroxy-5-carboxylic acid + 2 H+ + NADPH -> NADP(+) + trans-4-hydroxy-L-proline  (cytoplasm)
   Genes: PRO3 [YER023W]

26. trans-4-hydroxy-L-proline dehydrogenase
   NAD + trans-4-hydroxy-L-proline <-> 1-pyrroline-3-hydroxy-5-carboxylic acid + 2 H+ + NADH  (cytoplasm)
   Genes: PRO3 [YER023W]
   Note: New rxns from databases curation (PR #304)

Genes: SPE2, AMD2, HER2, ALD4, PRO1, PRO2, AAT2, AAT1, PRO3, CAR2, FMS1, SPE3, SPE4, PAA1, HFD1

Subsystem: Arginine and proline metabolism